Reactions with no subsystem in Borrelia garinii NMJW1
Subsystem of Path2Models BMID000000142564, a genome-scale metabolic model of Borrelia garinii NMJW1. It holds 1 reaction.

- glycine + L-tyrosine zwitterion + L-aspartate(1-) + L-lysinium(1+) + L-threonine zwitterion + L-isoleucine zwitterion + L-leucine zwitterion + L-valine zwitterion + L-argininium(1+) + L-asparagine zwitterion + glutamate(1-) + L-glutamine zwitterion + L-proline + L-histidine zwitterion + L-alanine zwitterion + L-serine + L-cysteine zwitterion + L-methionine zwitterion + L-phenylalanine + L-tryptophan zwitterion + AMP + GMP(3-) + CMP + UMP(2-) + dAMP + dGMP(2-) + dCMP(2-) + dTMP + glycogen + ATP -> ADP + phosphate + biomass in the biomass. BIOMASS_REACTION, no gene assigned.